One subsystem of Brevinemataceae_MAG_02__testmultiplegenomes_RAST_fbamodel_SEED_model (TheMEMOLab/SalmonMicrobialGenomeAtlas_SMGA), a genome-scale metabolic model of an organism or community that the file does not name: 19 reactions and 8 genes.
The model file names no subsystems; reactions are grouped by the subsystem or pathway that their identifiers have in BiGG, VMH, KEGG or MetaCyc, so a group may be only a fragment of its pathway.

1. (3R)-3-Hydroxypalmitoyl-[acyl-carrier-protein]:NADP+ oxidoreductase, EC 1.1.1.100, 2.3.1.85, 2.3.1.86
   NADP + R-3-hydroxypalmitoyl-acyl-carrierprotein- <-> NADPH + 3-oxohexadecanoyl-acp  (cytosol_0)
   Genes: Brevinemataceae_MAG_02__testmultiplegenomes.RAST.CDS.489 or Brevinemataceae_MAG_02__testmultiplegenomes.RAST.CDS.463

2. (3R)-3-Hydroxydodecanoyl-[acyl-carrier-protein]:NADP+ oxidoreductase, EC 1.1.1.100, 2.3.1.85, 2.3.1.86
   NADP + D-3-Hydroxydodecanoyl-[acp] <-> NADPH + 3-oxododecanoyl-acp  (cytosol_0)
   Genes: Brevinemataceae_MAG_02__testmultiplegenomes.RAST.CDS.489 or Brevinemataceae_MAG_02__testmultiplegenomes.RAST.CDS.463

3. (3R)-3-Hydroxydecanoyl-[acyl-carrier-protein]:NADP+ oxidoreductase, EC 1.1.1.100, 2.3.1.85, 2.3.1.86
   NADP + (R)-3-Hydroxydecanoyl-[acyl-carrier protein] <-> NADPH + H+ + 3-oxodecanoyl-acp  (cytosol_0)
   Genes: Brevinemataceae_MAG_02__testmultiplegenomes.RAST.CDS.489 or Brevinemataceae_MAG_02__testmultiplegenomes.RAST.CDS.463

4. (3R)-3-Hydroxyhexanoyl-[acyl-carrier-protein]:NADP+ oxidoreductase, EC 1.1.1.100, 2.3.1.85, 2.3.1.86
   NADP + D-3-Hydroxyhexanoyl-[acp] <-> NADPH + 3-Oxohexanoyl-[acp]  (cytosol_0)
   Genes: Brevinemataceae_MAG_02__testmultiplegenomes.RAST.CDS.489 or Brevinemataceae_MAG_02__testmultiplegenomes.RAST.CDS.463

5. (3R)-3-Hydroxybutanoyl-[acyl-carrier protein]:NADP+ oxidoreductase, EC 1.1.1.100, 2.3.1.85, 2.3.1.86
   NADP + (R)-3-Hydroxybutanoyl-[acyl-carrier protein] <-> NADPH + Acetoacetyl-ACP  (cytosol_0)
   Genes: Brevinemataceae_MAG_02__testmultiplegenomes.RAST.CDS.489 or Brevinemataceae_MAG_02__testmultiplegenomes.RAST.CDS.463

6. Palmitate:CoA ligase (AMP-forming), EC 6.2.1.3
   ATP + CoA + Palmitate -> PPi + AMP + H+ + Palmitoyl-CoA  (cytosol_0)
   Genes: Brevinemataceae_MAG_02__testmultiplegenomes.RAST.CDS.999

7. 3R 3 Hydroxytetradecanoyl acyl carrier protein NADP plus oxidoreductase, EC 1.1.1.100, 2.3.1.85, 2.3.1.86
   NADP + HMA <-> NADPH + 3-oxotetradecanoyl-acp  (cytosol_0)
   Genes: Brevinemataceae_MAG_02__testmultiplegenomes.RAST.CDS.489 or Brevinemataceae_MAG_02__testmultiplegenomes.RAST.CDS.463

8. Acetyl-CoA:carbon-dioxide ligase (ADP-forming), EC 6.4.1.2
   ATP + Acetyl-CoA + H2CO3 -> ADP + Phosphate + H+ + Malonyl-CoA  (cytosol_0)
   Genes: Brevinemataceae_MAG_02__testmultiplegenomes.RAST.CDS.357 or Brevinemataceae_MAG_02__testmultiplegenomes.RAST.CDS.858

9. Malonyl CoA acyl carrier protein S malonyltransferase, EC 2.3.1.39, 2.3.1.85, 2.3.1.86
   H+ + Malonyl-CoA + ACP <-> CoA + Malonyl-acyl-carrierprotein-  (cytosol_0)
   Genes: Brevinemataceae_MAG_02__testmultiplegenomes.RAST.CDS.411

10. butyryl acyl carrier protein malonyl acyl carrier protein C acyltransferase decarboxylating, EC 2.3.1.179, 2.3.1.180, 2.3.1.41
   Butyryl-ACP + Malonyl-acyl-carrierprotein- -> CO2 + 3-Oxohexanoyl-[acp] + ACP  (cytosol_0)
   Genes: Brevinemataceae_MAG_02__testmultiplegenomes.RAST.CDS.488

11. acetyl-CoA:[acyl-carrier-protein] S-acetyltransferase, EC 2.3.1.179, 2.3.1.180, 2.3.1.38
   Acetyl-CoA + ACP <-> CoA + Acetyl-ACP  (cytosol_0)
   Genes: Brevinemataceae_MAG_02__testmultiplegenomes.RAST.CDS.411

12. Acyl acyl carrier protein malonyl acyl carrier protein C acyltransferase decarboxylating, EC 2.3.1.179, 2.3.1.180, 2.3.1.41
   Malonyl-acyl-carrierprotein- + Acetyl-ACP -> CO2 + Acetoacetyl-ACP + ACP  (cytosol_0)
   Genes: Brevinemataceae_MAG_02__testmultiplegenomes.RAST.CDS.488

13. hexanoyl acyl carrier protein malonyl acyl carrier protein C acyltransferase decarboxylating, EC 2.3.1.179, 2.3.1.180, 2.3.1.41
   H+ + Hexanoyl-ACP + Malonyl-acyl-carrierprotein- -> CO2 + 3-oxooctanoyl-acp + ACP  (cytosol_0)
   Genes: Brevinemataceae_MAG_02__testmultiplegenomes.RAST.CDS.488

14. (3R)-3-Hydroxyoctanoyl-[acyl-carrier-protein]:NADP+ oxidoreductase, EC 1.1.1.100, 2.3.1.85, 2.3.1.86
   NADP + (R)-3-Hydroxyoctanoyl-[acyl-carrier protein] <-> NADPH + H+ + 3-oxooctanoyl-acp  (cytosol_0)
   Genes: Brevinemataceae_MAG_02__testmultiplegenomes.RAST.CDS.489 or Brevinemataceae_MAG_02__testmultiplegenomes.RAST.CDS.463

15. FabH, EC 2.3.1.180
   Acetyl-CoA + Malonyl-acyl-carrierprotein- -> CoA + CO2 + Acetoacetyl-ACP  (cytosol_0)
   Genes: Brevinemataceae_MAG_02__testmultiplegenomes.RAST.CDS.472

16. Decanoyl acyl carrier protein malonyl acyl carrier protein C acyltransferase decarboxylating, EC 2.3.1.179, 2.3.1.180, 2.3.1.41
   Decanoyl-ACP + Malonyl-acyl-carrierprotein- -> CO2 + 3-oxododecanoyl-acp + ACP  (cytosol_0)
   Genes: Brevinemataceae_MAG_02__testmultiplegenomes.RAST.CDS.488

17. dodecanoyl acyl carrier protein malonyl acyl carrier protein C acyltransferase decarboxylating, EC 2.3.1.179, 2.3.1.180, 2.3.1.41
   Dodecanoyl-ACP + Malonyl-acyl-carrierprotein- -> CO2 + 3-oxotetradecanoyl-acp + ACP  (cytosol_0)
   Genes: Brevinemataceae_MAG_02__testmultiplegenomes.RAST.CDS.488

18. Tetradecanoyl acyl carrier protein malonyl acyl carrier protein C acyltransferase decarboxylating, EC 2.3.1.179, 2.3.1.180, 2.3.1.41
   Myristoyl-ACP + Malonyl-acyl-carrierprotein- -> CO2 + 3-oxohexadecanoyl-acp + ACP  (cytosol_0)
   Genes: Brevinemataceae_MAG_02__testmultiplegenomes.RAST.CDS.488

19. Octanoyl acyl carrier protein malonyl acyl carrier protein C acyltransferase decarboxylating, EC 2.3.1.179, 2.3.1.180, 2.3.1.41
   Octanoyl-ACP + Malonyl-acyl-carrierprotein- -> CO2 + 3-oxodecanoyl-acp + ACP  (cytosol_0)
   Genes: Brevinemataceae_MAG_02__testmultiplegenomes.RAST.CDS.488

Genes: Brevinemataceae_MAG_02__testmultiplegenomes.RAST.CDS.488, Brevinemataceae_MAG_02__testmultiplegenomes.RAST.CDS.472, Brevinemataceae_MAG_02__testmultiplegenomes.RAST.CDS.489, Brevinemataceae_MAG_02__testmultiplegenomes.RAST.CDS.463, Brevinemataceae_MAG_02__testmultiplegenomes.RAST.CDS.411, Brevinemataceae_MAG_02__testmultiplegenomes.RAST.CDS.999, Brevinemataceae_MAG_02__testmultiplegenomes.RAST.CDS.357, Brevinemataceae_MAG_02__testmultiplegenomes.RAST.CDS.858

Subsystem: Fatty acid biosynthesis